Roseibacterium-elongatum (paromita98/RECONSTRUCTION-OF-GENOME-SCALE-METABOLIC-MODEL): nucleoside and nucleotide degradation (archaea)
Organism: Roseicyclus elongatus
13 reactions and 2 genes.

1. Adenosine:phosphate alpha-D-ribosyltransferase (rxn01138_c0), EC 2.4.2.1
   Phosphate + Adenosine <=> Adenine + Ribose 1-phosphate  (cytosol)
   Genes: NZ_CP004372_1_1656373_1657062

2. Deoxyadenosine:orthophosphate ribosyltransferase (rxn01859_c0), EC 2.4.2.1
   Phosphate + Deoxyadenosine <=> Adenine + deoxyribose-1-phosphate  (cytosol)
   Genes: NZ_CP004372_1_1656373_1657062

3. Deoxyguanosine:orthophosphate ribosyltransferase (rxn01446_c0), EC 2.4.2.2, 2.4.2.4
   Phosphate + Deoxyguanosine <=> Guanine + deoxyribose-1-phosphate  (cytosol)
   Genes: NZ_CP004372_1_1656373_1657062 or NZ_CP004372_1_3514472_3513186

4. guanosine:phosphate alpha-D-ribosyltransferase (rxn01548_c0), EC 2.4.2.1
   Phosphate + Guanosine <=> Ribose 1-phosphate + Guanine  (cytosol)
   Genes: NZ_CP004372_1_1656373_1657062

5. inosine:phosphate alpha-D-ribosyltransferase (rxn01358_c0), EC 2.4.2.1
   Phosphate + Inosine <=> Ribose 1-phosphate + HYXN  (cytosol)
   Genes: NZ_CP004372_1_1656373_1657062

6. Deoxyinosine:orthophosphate ribosyltransferase (rxn01985_c0), EC 2.4.2.2, 2.4.2.4
   Phosphate + Deoxyinosine <=> HYXN + deoxyribose-1-phosphate  (cytosol)
   Genes: NZ_CP004372_1_1656373_1657062 or NZ_CP004372_1_3514472_3513186

7. deoxyuridine:orthophosphate 2-deoxy-D-ribosyltransferase (rxn01799_c0), EC 2.4.2.2, 2.4.2.4
   Phosphate + Deoxyuridine <=> Uracil + deoxyribose-1-phosphate  (cytosol)
   Genes: NZ_CP004372_1_1656373_1657062 or NZ_CP004372_1_3514472_3513186

8. Uridine:phosphate alpha-D-ribosyltransferase (rxn01366_c0), EC 2.4.2.2, 2.4.2.3
   Phosphate + Uridine <=> Uracil + Ribose 1-phosphate  (cytosol)
   Genes: NZ_CP004372_1_3514472_3513186

9. purine-nucleoside:phosphate ribosyltransferase (rxn01684_c0), EC 2.4.2.1
   Phosphate + Nebularine <=> Ribose 1-phosphate + Purine  (cytosol)
   Genes: NZ_CP004372_1_1656373_1657062

10. 5-fluorouridine:phosphate alpha-D-ribosyltransferase (rxn11757_c0), EC 2.4.2.2, 2.4.2.3
   Ribose 1-phosphate + 5-FU <=> Phosphate + 5-Fluorouridine  (cytosol)
   Genes: NZ_CP004372_1_3514472_3513186

11. N-Ribosylnicotinamide:orthophosphate ribosyltransferase (rxn01646_c0), EC 2.4.2.1
   Phosphate + N-Ribosylnicotinamide => H+ + Nicotinamide + Ribose 1-phosphate  (cytosol)
   Genes: NZ_CP004372_1_1656373_1657062

12. Nicotinate D-ribonucleoside:orthophosphate ribosyltransferase (rxn01647_c0), EC 2.4.2.1
   Phosphate + Nicotinate D-ribonucleoside => H+ + Ribose 1-phosphate + Niacin  (cytosol)
   Genes: NZ_CP004372_1_1656373_1657062

13. Xanthosine:orthophosphate ribosyltransferase (rxn01649_c0), EC 2.4.2.1
   Phosphate + Xanthosine => Ribose 1-phosphate + XAN  (cytosol)
   Genes: NZ_CP004372_1_1656373_1657062